A KEGG organism pathway
Organism: Hyphomicrobium denitrificans 1NES1 (Prokaryotes > Bacteria > Alphaproteobacteria > Hyphomicrobium)
Genes are placed on KEGG's reference pathway by orthology. The organism may not use every step.
Only part of this genome's gene assignments is listed here.

Genes:
HYPDE_31688: GTP cyclohydrolase II [K01497; EC 3.5.4.25]
HYPDE_31053: phospho-2-dehydro-3-deoxyheptonate aldolase [K01626; EC 2.5.1.54]
HYPDE_31418: anthranilate synthase component I [K01657; EC 4.1.3.27]
HYPDE_31428: anthranilate synthase, component II, glutamine amidotransferase [K01658; EC 4.1.3.27]
HYPDE_31018: AMP-dependent synthetase and ligase [K01897; EC 6.2.1.3]
HYPDE_22943: ABC transporter periplasmic protein [K01999]
HYPDE_25218: ABC transporter periplasmic substrate-binding protein [K01999]
HYPDE_30168: family 5 extracellular solute-binding protein [K02035]
HYPDE_39093: preprotein translocase subunit SecA [K03070; EC 7.4.2.8]
secG (HYPDE_31398): preprotein translocase subunit SecG [K03075]
secY (HYPDE_32558): preprotein translocase subunit SecY [K03076]
HYPDE_39918: signal recognition particle protein [K03106; EC 3.6.5.4]
HYPDE_33358: phenazine biosynthesis protein PhzF family [K06998; EC 5.3.3.17]
HYPDE_36148: Fur family transcriptional regulator [K09823]
HYPDE_32998: riboflavin biosynthesis protein RibD [K11752; EC 3.5.4.26, 1.1.1.193]
secD (HYPDE_29383): SecD/SecF fusion protein [K12257]
HYPDE_27453: conjugal transfer protein TrbB [K20527; EC 7.4.2.8]
HYPDE_40478: conjugal transfer protein TrbB [K20527; EC 7.4.2.8]
HYPDE_27438: conjugal transfer ATPase TrbE [K20530; EC 7.4.2.8]
HYPDE_40463: conjugal transfer ATPase TrbE [K20530; EC 7.4.2.8]
HYPDE_27393: acyl-homoserine-lactone synthase [K22955; EC 2.3.1.184]
HYPDE_40418: acyl-homoserine-lactone synthase [K22955; EC 2.3.1.184]

This pathway is Quorum sensing - Hyphomicrobium denitrificans 1NES1.
KEGG pathway hdt02024
Class: Cellular Processes > Cellular community - prokaryotes
